Pathway: Metabolic pathways - Curtobacterium flaccumfaciens AGQB46 (part 1 of 3)
KEGG pathway cpoi01100
Organism: Curtobacterium flaccumfaciens AGQB46 (Prokaryotes > Bacteria > Actinomycetota > Curtobacterium)
The steps and any description are KEGG's general ones. This genome's genes are matched to them by orthology.
Only part of this genome's gene assignments is listed here.
Class: Pathway map

Valine/isoleucine biosynthesis, pyruvate => valine / 2-oxobutanoate => isoleucine (module M00019, complete in this genome):
1) Pyruvate <=> (S)-2-Acetolactate. (S)-2-Acetolactate + CO2 <=> 2 Pyruvate (R00226, EC 2.2.1.6). Catalysed by acetolactate synthase I/III small subunit: ilvN (OE229_13635).
2) (S)-2-Acetolactate <=> 3-Hydroxy-3-methyl-2-oxobutanoic acid (R05071, EC 1.1.1.86). Catalysed by ketol-acid reductoisomerase: ilvC (OE229_13630).
3) 3-Hydroxy-3-methyl-2-oxobutanoic acid => (R)-2,3-Dihydroxy-3-methylbutanoate. (R)-2,3-Dihydroxy-3-methylbutanoate + NADP+ <=> 3-Hydroxy-3-methyl-2-oxobutanoic acid + NADPH + H+ (R04440, EC 1.1.1.86). Catalysed by ketol-acid reductoisomerase: ilvC.
Alternative to steps 2-3: (S)-2-Acetolactate => (R)-2,3-Dihydroxy-3-methylbutanoate. (R)-2,3-Dihydroxy-3-methylbutanoate + NADP+ <=> (S)-2-Acetolactate + NADPH + H+ (R04439, EC 1.1.1.86). Catalysed by ketol-acid reductoisomerase: ilvC.
4) (R)-2,3-Dihydroxy-3-methylbutanoate <=> 3-Methyl-2-oxobutanoic acid. (R)-2,3-Dihydroxy-3-methylbutanoate <=> 3-Methyl-2-oxobutanoic acid + H2O (R04441, EC 4.2.1.9). Catalysed by dihydroxy-acid dehydratase: ilvD (OE229_13645).
5) 3-Methyl-2-oxobutanoic acid <=> L-Valine. Reaction R01214.
6) New starting compound: 2-Oxobutanoate <=> (S)-2-Aceto-2-hydroxybutanoate. Pyruvate + 2-Oxobutanoate <=> (S)-2-Aceto-2-hydroxybutanoate + CO2 (R08648, EC 2.2.1.6). Catalysed by acetolactate synthase I/III small subunit: ilvN.
7) (S)-2-Aceto-2-hydroxybutanoate <=> (R)-3-Hydroxy-3-methyl-2-oxopentanoate (R05069, EC 1.1.1.86). Catalysed by ketol-acid reductoisomerase: ilvC.
8) (R)-3-Hydroxy-3-methyl-2-oxopentanoate => (R)-2,3-Dihydroxy-3-methylpentanoate. (R)-2,3-Dihydroxy-3-methylpentanoate + NADP+ <=> (R)-3-Hydroxy-3-methyl-2-oxopentanoate + NADPH + H+ (R05068, EC 1.1.1.86). Catalysed by ketol-acid reductoisomerase: ilvC.
9) (R)-2,3-Dihydroxy-3-methylpentanoate <=> (S)-3-Methyl-2-oxopentanoic acid. (R)-2,3-Dihydroxy-3-methylpentanoate <=> (S)-3-Methyl-2-oxopentanoic acid + H2O (R05070, EC 4.2.1.9). Catalysed by dihydroxy-acid dehydratase: ilvD.
10) (S)-3-Methyl-2-oxopentanoic acid <=> L-Isoleucine. Reaction R02199.

De novo purine biosynthesis, PRPP + glutamine => IMP (module M00048, complete in this genome):
1) 5-Phospho-alpha-D-ribose 1-diphosphate + L-Glutamine <=> 5-Phosphoribosylamine. 5-Phosphoribosylamine + Diphosphate + L-Glutamate <=> L-Glutamine + 5-Phospho-alpha-D-ribose 1-diphosphate + H2O (R01072, EC 2.4.2.14). Catalysed by amidophosphoribosyltransferase: purF (OE229_05880).
2) 5-Phosphoribosylamine <=> 5'-Phosphoribosylglycinamide. ATP + 5-Phosphoribosylamine + Glycine <=> ADP + Orthophosphate + 5'-Phosphoribosylglycinamide (R04144, EC 6.3.4.13). Catalysed by phosphoribosylamine---glycine ligase: purD (OE229_05860).
3) 5'-Phosphoribosylglycinamide <=> 5'-Phosphoribosyl-N-formylglycinamide. 10-Formyltetrahydrofolate + 5'-Phosphoribosylglycinamide <=> Tetrahydrofolate + 5'-Phosphoribosyl-N-formylglycinamide (R04325, EC 2.1.2.2). Catalysed by phosphoribosylglycinamide formyltransferase 1: purN (OE229_01020).
4) 5'-Phosphoribosyl-N-formylglycinamide <=> 2-(Formamido)-N1-(5'-phosphoribosyl)acetamidine. ATP + 5'-Phosphoribosyl-N-formylglycinamide + L-Glutamine + H2O <=> ADP + Orthophosphate + 2-(Formamido)-N1-(5'-phosphoribosyl)acetamidine + L-Glutamate (R04463, EC 6.3.5.3). Catalysed by phosphoribosylformylglycinamidine synthase subunit PurS: purS (OE229_05735); phosphoribosylformylglycinamidine synthase subunit PurQ / glutaminase: purQ (OE229_05730); phosphoribosylformylglycinamidine synthase subunit PurL: purL (OE229_05725).
5) 2-(Formamido)-N1-(5'-phosphoribosyl)acetamidine <=> Aminoimidazole ribotide. ATP + 2-(Formamido)-N1-(5'-phosphoribosyl)acetamidine <=> ADP + Orthophosphate + Aminoimidazole ribotide (R04208, EC 6.3.3.1). Catalysed by phosphoribosylformylglycinamidine cyclo-ligase: purM (OE229_05885).
6) Aminoimidazole ribotide <=> 5-Carboxyamino-1-(5-phospho-D-ribosyl)imidazole. Reaction R07404.
7) 5-Carboxyamino-1-(5-phospho-D-ribosyl)imidazole <=> 1-(5-Phospho-D-ribosyl)-5-amino-4-imidazolecarboxylate (R07405, EC 5.4.99.18). Catalysed by 5-(carboxyamino)imidazole ribonucleotide mutase: purE (OE229_13990).
8) 1-(5-Phospho-D-ribosyl)-5-amino-4-imidazolecarboxylate <=> 1-(5'-Phosphoribosyl)-5-amino-4-(N-succinocarboxamide)-imidazole. Reaction R04591.
9) 1-(5'-Phosphoribosyl)-5-amino-4-(N-succinocarboxamide)-imidazole <=> 1-(5'-Phosphoribosyl)-5-amino-4-imidazolecarboxamide. 1-(5'-Phosphoribosyl)-5-amino-4-(N-succinocarboxamide)-imidazole <=> Fumarate + 1-(5'-Phosphoribosyl)-5-amino-4-imidazolecarboxamide (R04559, EC 4.3.2.2). Catalysed by adenylosuccinate lyase: purB (OE229_04680).
10) 1-(5'-Phosphoribosyl)-5-amino-4-imidazolecarboxamide <=> 1-(5'-Phosphoribosyl)-5-formamido-4-imidazolecarboxamide. 10-Formyltetrahydrofolate + 1-(5'-Phosphoribosyl)-5-amino-4-imidazolecarboxamide <=> Tetrahydrofolate + 1-(5'-Phosphoribosyl)-5-formamido-4-imidazolecarboxamide (R04560, EC 2.1.2.3). Catalysed by phosphoribosylaminoimidazolecarboxamide formyltransferase / IMP cyclohydrolase: purH (OE229_01015).
11) 1-(5'-Phosphoribosyl)-5-formamido-4-imidazolecarboxamide <=> IMP. IMP + H2O <=> 1-(5'-Phosphoribosyl)-5-formamido-4-imidazolecarboxamide (R01127, EC 3.5.4.10). Catalysed by phosphoribosylaminoimidazolecarboxamide formyltransferase / IMP cyclohydrolase: purH.

Histidine biosynthesis, PRPP => histidine (module M00026, complete in this genome):
1) 5-Phospho-alpha-D-ribose 1-diphosphate <=> 1-(5-Phospho-D-ribosyl)-ATP. 1-(5-Phospho-D-ribosyl)-ATP + Diphosphate <=> ATP + 5-Phospho-alpha-D-ribose 1-diphosphate (R01071, EC 2.4.2.17). Catalysed by ATP phosphoribosyltransferase: hisG (OE229_12315).
2) 1-(5-Phospho-D-ribosyl)-ATP <=> Phosphoribosyl-AMP. Reaction R04035.
3) Phosphoribosyl-AMP <=> 5-(5-Phospho-D-ribosylaminoformimino)-1-(5-phosphoribosyl)-imidazole-4-carboxamide. Phosphoribosyl-AMP + H2O <=> 5-(5-Phospho-D-ribosylaminoformimino)-1-(5-phosphoribosyl)-imidazole-4-carboxamide (R04037, EC 3.5.4.19). Catalysed by phosphoribosyl-AMP cyclohydrolase: hisI (OE229_12305).
4) 5-(5-Phospho-D-ribosylaminoformimino)-1-(5-phosphoribosyl)-imidazole-4-carboxamide <=> N-(5'-Phospho-D-1'-ribulosylformimino)-5-amino-1-(5''-phospho-D-ribosyl)-4-imidazolecarboxamide (R04640, EC 5.3.1.16). Catalysed by phosphoribosyl isomerase A: priA (OE229_08565).
5) N-(5'-Phospho-D-1'-ribulosylformimino)-5-amino-1-(5''-phospho-D-ribosyl)-4-imidazolecarboxamide <=> D-erythro-1-(Imidazol-4-yl)glycerol 3-phosphate. N-(5'-Phospho-D-1'-ribulosylformimino)-5-amino-1-(5''-phospho-D-ribosyl)-4-imidazolecarboxamide + L-Glutamine <=> D-erythro-1-(Imidazol-4-yl)glycerol 3-phosphate + 1-(5'-Phosphoribosyl)-5-amino-4-imidazolecarboxamide + L-Glutamate (R04558, EC 4.3.2.10). Catalysed by imidazole glycerol-phosphate synthase subunit HisF: hisF (OE229_12310); imidazole glycerol-phosphate synthase subunit HisH: hisH (OE229_08560).
6) D-erythro-1-(Imidazol-4-yl)glycerol 3-phosphate <=> 3-(Imidazol-4-yl)-2-oxopropyl phosphate. D-erythro-1-(Imidazol-4-yl)glycerol 3-phosphate <=> 3-(Imidazol-4-yl)-2-oxopropyl phosphate + H2O (R03457, EC 4.2.1.19). Catalysed by imidazoleglycerol-phosphate dehydratase: hisB (OE229_08555).
7) 3-(Imidazol-4-yl)-2-oxopropyl phosphate <=> L-Histidinol phosphate. Reaction R03243.
8) L-Histidinol phosphate <=> L-Histidinol. L-Histidinol phosphate + H2O <=> L-Histidinol + Orthophosphate (R03013, EC 3.1.3.15). Catalysed by histidinol-phosphatase: hisN (OE229_13035).
9) L-Histidinol <=> L-Histidinal. L-Histidinol + NAD+ <=> L-Histidinal + NADH + H+ (R03012, EC 1.1.1.23). Catalysed by histidinol dehydrogenase: hisD (OE229_09900).
10) L-Histidinal <=> L-Histidine. L-Histidinal + H2O + NAD+ <=> L-Histidine + NADH + H+ (R01163, EC 1.1.1.23). Catalysed by histidinol dehydrogenase: hisD.

Deoxyribonucleotide biosynthesis, ADP/GDP/CDP/UDP => dATP/dGTP/dCTP/dUTP (module M00053, complete in this genome):
1) ADP <=> dADP. dADP + Thioredoxin disulfide + H2O <=> Thioredoxin + ADP (R02017, EC 1.17.4.1). Catalysed by ribonucleoside-diphosphate reductase alpha chain: nrdE (OE229_17345); ribonucleoside-diphosphate reductase beta chain: nrdF (OE229_17340).
2) dADP <=> dATP. ATP + dADP <=> ADP + dATP (R01137, EC 2.7.4.6). Catalysed by nucleoside-diphosphate kinase: ndk (OE229_08120).
3) New starting compound: GDP <=> dGDP. dGDP + Thioredoxin disulfide + H2O <=> GDP + Thioredoxin (R02019, EC 1.17.4.1). Catalysed by ribonucleoside-diphosphate reductase alpha chain: nrdE; ribonucleoside-diphosphate reductase beta chain: nrdF.
4) dGDP <=> dGTP. ATP + dGDP <=> ADP + dGTP (R01857, EC 2.7.4.6). Catalysed by nucleoside-diphosphate kinase: ndk.
5) New starting compound: CDP <=> dCDP. dCDP + Thioredoxin disulfide + H2O <=> Thioredoxin + CDP (R02024, EC 1.17.4.1). Catalysed by ribonucleoside-diphosphate reductase alpha chain: nrdE; ribonucleoside-diphosphate reductase beta chain: nrdF.
6) dCDP <=> dCTP. ATP + dCDP <=> ADP + dCTP (R02326, EC 2.7.4.6). Catalysed by nucleoside-diphosphate kinase: ndk.
7) New starting compound: UDP <=> dUDP. dUDP + Thioredoxin disulfide + H2O <=> Thioredoxin + UDP (R02018, EC 1.17.4.1). Catalysed by ribonucleoside-diphosphate reductase alpha chain: nrdE; ribonucleoside-diphosphate reductase beta chain: nrdF.
8) dUDP <=> dUTP. ATP + dUDP <=> ADP + dUTP (R02331, EC 2.7.4.6). Catalysed by nucleoside-diphosphate kinase: ndk.

C5 isoprenoid biosynthesis, non-mevalonate pathway (module M00096, complete in this genome):
1) D-Glyceraldehyde 3-phosphate + Pyruvate <=> 1-Deoxy-D-xylulose 5-phosphate. Pyruvate + D-Glyceraldehyde 3-phosphate <=> 1-Deoxy-D-xylulose 5-phosphate + CO2 (R05636, EC 2.2.1.7). Catalysed by 1-deoxy-D-xylulose-5-phosphate synthase: dxs (OE229_10925).
2) 1-Deoxy-D-xylulose 5-phosphate <=> 2-C-Methyl-D-erythritol 4-phosphate. 2-C-Methyl-D-erythritol 4-phosphate + NADP+ <=> 1-Deoxy-D-xylulose 5-phosphate + NADPH + H+ (R05688, EC 1.1.1.267). Catalysed by 1-deoxy-D-xylulose-5-phosphate reductoisomerase: dxr (OE229_12560).
3) 2-C-Methyl-D-erythritol 4-phosphate <=> 4-(Cytidine 5'-diphospho)-2-C-methyl-D-erythritol. 2-C-Methyl-D-erythritol 4-phosphate + CTP <=> 4-(Cytidine 5'-diphospho)-2-C-methyl-D-erythritol + Diphosphate (R05633, EC 2.7.7.60). Catalysed by 2-C-methyl-D-erythritol 4-phosphate cytidylyltransferase / 2-C-methyl-D-erythritol 2,4-cyclodiphosphate synthase: ispD (OE229_00595).
4) 4-(Cytidine 5'-diphospho)-2-C-methyl-D-erythritol <=> 2-Phospho-4-(cytidine 5'-diphospho)-2-C-methyl-D-erythritol. 4-(Cytidine 5'-diphospho)-2-C-methyl-D-erythritol + ATP <=> 2-Phospho-4-(cytidine 5'-diphospho)-2-C-methyl-D-erythritol + ADP (R05634, EC 2.7.1.148). Catalysed by 4-diphosphocytidyl-2-C-methyl-D-erythritol kinase: OE229_16540.
5) 2-Phospho-4-(cytidine 5'-diphospho)-2-C-methyl-D-erythritol <=> 2-C-Methyl-D-erythritol 2,4-cyclodiphosphate. 2-Phospho-4-(cytidine 5'-diphospho)-2-C-methyl-D-erythritol <=> 2-C-Methyl-D-erythritol 2,4-cyclodiphosphate + CMP (R05637, EC 4.6.1.12). Catalysed by 2-C-methyl-D-erythritol 4-phosphate cytidylyltransferase / 2-C-methyl-D-erythritol 2,4-cyclodiphosphate synthase: ispD.
6) 2-C-Methyl-D-erythritol 2,4-cyclodiphosphate <=> 1-Hydroxy-2-methyl-2-butenyl 4-diphosphate. 2-C-Methyl-D-erythritol 2,4-cyclodiphosphate + 2 Reduced ferredoxin <=> 1-Hydroxy-2-methyl-2-butenyl 4-diphosphate + H2O + 2 Oxidized ferredoxin (R08689, EC 1.17.7.1). Catalysed by (E)-4-hydroxy-3-methylbut-2-enyl-diphosphate synthase: ispG (OE229_12540). Alternatively: 1-Hydroxy-2-methyl-2-butenyl 4-diphosphate + H2O + Oxidized flavodoxin <=> 2-C-Methyl-D-erythritol 2,4-cyclodiphosphate + Reduced flavodoxin (R10859, EC 1.17.7.3). Catalysed by (E)-4-hydroxy-3-methylbut-2-enyl-diphosphate synthase: ispG.
7) 1-Hydroxy-2-methyl-2-butenyl 4-diphosphate <=> Isopentenyl diphosphate. Reaction R05884.
8) Isopentenyl diphosphate <=> Dimethylallyl diphosphate (R01123, EC 5.3.3.2). Catalysed by isopentenyl-diphosphate Delta-isomerase: idi (OE229_04920).

Glycolysis (Embden-Meyerhof pathway), glucose => pyruvate (module M00001, complete in this genome):
1) alpha-D-Glucose <=> alpha-D-Glucose 6-phosphate. ATP + alpha-D-Glucose <=> ADP + alpha-D-Glucose 6-phosphate (R01786, EC 2.7.1.2). Catalysed by glucokinase: OE229_02080, OE229_04020.
2) alpha-D-Glucose 6-phosphate <=> D-Fructose 6-phosphate (R13199, EC 5.3.1.9). Catalysed by glucose-6-phosphate isomerase: OE229_12095.
3) D-Fructose 6-phosphate <=> D-Fructose 1,6-bisphosphate. Reaction R00756 or R05805.
4) D-Fructose 1,6-bisphosphate <=> Glycerone phosphate + D-Glyceraldehyde 3-phosphate. Reaction R01068.
5) Glycerone phosphate <=> D-Glyceraldehyde 3-phosphate. D-Glyceraldehyde 3-phosphate <=> Glycerone phosphate (R01015, EC 5.3.1.1). Catalysed by triosephosphate isomerase (TIM): OE229_03010.
6) D-Glyceraldehyde 3-phosphate <=> 3-Phospho-D-glyceroyl phosphate. D-Glyceraldehyde 3-phosphate + Orthophosphate + NAD+ <=> 3-Phospho-D-glyceroyl phosphate + NADH + H+ (R01061, EC 1.2.1.12). Catalysed by glyceraldehyde 3-phosphate dehydrogenase (phosphorylating): gap (OE229_12135).
7) 3-Phospho-D-glyceroyl phosphate <=> 3-Phospho-D-glycerate. Reaction R01512.
8) 3-Phospho-D-glycerate <=> 2-Phospho-D-glycerate. Reaction R01518.
9) 2-Phospho-D-glycerate <=> Phosphoenolpyruvate. 2-Phospho-D-glycerate <=> Phosphoenolpyruvate + H2O (R00658, EC 4.2.1.11). Catalysed by enolase 1/2/3: eno (OE229_06770).
10) Phosphoenolpyruvate <=> Pyruvate. ATP + Pyruvate <=> ADP + Phosphoenolpyruvate (R00200, EC 2.7.1.40). Catalysed by pyruvate kinase: pyk (OE229_12255).

Pyrimidine ribonucleotide biosynthesis, UMP => UDP/UTP,CDP/CTP (module M00052, complete in this genome):
1) UMP <=> UDP. ATP + UMP <=> ADP + UDP (R00158, EC 2.7.4.22). Catalysed by uridylate kinase: pyrH (OE229_13180).
2) UDP <=> UTP. ATP + UDP <=> ADP + UTP (R00156, EC 2.7.4.6). Catalysed by nucleoside-diphosphate kinase: ndk.
3) UTP <=> CTP. ATP + UTP + Ammonia <=> ADP + Orthophosphate + CTP (R00571, EC 6.3.4.2). Catalysed by CTP synthase: OE229_17470. Alternatively: ATP + UTP + L-Glutamine + H2O <=> ADP + Orthophosphate + CTP + L-Glutamate (R00573, EC 6.3.4.2). Catalysed by CTP synthase: OE229_17470.
4) CTP <=> CDP. ATP + CDP <=> ADP + CTP (R00570, EC 2.7.4.6). Catalysed by nucleoside-diphosphate kinase: ndk.

Lysine biosynthesis, succinyl-DAP pathway, aspartate => lysine (module M00016, complete in this genome):
1) L-Aspartate <=> 4-Phospho-L-aspartate. Reaction R00480.
2) 4-Phospho-L-aspartate <=> L-Aspartate 4-semialdehyde. Reaction R02291.
3) L-Aspartate 4-semialdehyde <=> (2S,4S)-4-Hydroxy-2,3,4,5-tetrahydrodipicolinate. L-Aspartate 4-semialdehyde + Pyruvate <=> (2S,4S)-4-Hydroxy-2,3,4,5-tetrahydrodipicolinate + H2O (R10147, EC 4.3.3.7). Catalysed by 4-hydroxy-tetrahydrodipicolinate synthase: dapA (OE229_08470).
4) (2S,4S)-4-Hydroxy-2,3,4,5-tetrahydrodipicolinate <=> 2,3,4,5-Tetrahydrodipicolinate. Reaction R04198 or R04199.
5) 2,3,4,5-Tetrahydrodipicolinate <=> N-Succinyl-2-L-amino-6-oxoheptanedioate. Succinyl-CoA + 2,3,4,5-Tetrahydrodipicolinate + H2O <=> CoA + N-Succinyl-2-L-amino-6-oxoheptanedioate (R04365, EC 2.3.1.117). Catalysed by 2,3,4,5-tetrahydropyridine-2,6-dicarboxylate N-succinyltransferase: dapD (OE229_07210).
6) N-Succinyl-2-L-amino-6-oxoheptanedioate <=> N-Succinyl-LL-2,6-diaminoheptanedioate. Reaction R04475.
7) N-Succinyl-LL-2,6-diaminoheptanedioate <=> LL-2,6-Diaminoheptanedioate. N-Succinyl-LL-2,6-diaminoheptanedioate + H2O <=> Succinate + LL-2,6-Diaminoheptanedioate (R02734, EC 3.5.1.18). Catalysed by succinyl-diaminopimelate desuccinylase: dapE (OE229_07215).
8) LL-2,6-Diaminoheptanedioate <=> meso-2,6-Diaminoheptanedioate (R02735, EC 5.1.1.7). Catalysed by diaminopimelate epimerase: dapF (OE229_08525).
9) meso-2,6-Diaminoheptanedioate <=> L-Lysine. meso-2,6-Diaminoheptanedioate <=> L-Lysine + CO2 (R00451, EC 4.1.1.20). Catalysed by diaminopimelate decarboxylase: lysA (OE229_12725).

Pyrimidine deoxyribonucleotide biosynthesis, UDP => dTTP (module M00938, complete in this genome):
1) UDP <=> dUDP. Reaction R02018 (nrdE, nrdF), as in step 7 of module M00053.
2) dUDP <=> dUTP. Reaction R02331 (ndk), as in step 8 of module M00053.
3) dUTP <=> dUMP. dUTP + H2O <=> dUMP + Diphosphate (R02100, EC 3.6.1.23). Catalysed by dUTP diphosphatase: dut (OE229_10905).
4) dUMP <=> dTMP. Reaction R02101 or R06613.
5) dTMP <=> dTDP. ATP + dTMP <=> ADP + dTDP (R02094, EC 2.7.4.9). Catalysed by dTMP kinase: tmk (OE229_14420).
6) dTDP <=> dTTP. ATP + dTDP <=> ADP + dTTP (R02093, EC 2.7.4.6). Catalysed by nucleoside-diphosphate kinase: ndk.

Shikimate pathway, phosphoenolpyruvate + erythrose-4P => chorismate (module M00022, complete in this genome):
1) Phosphoenolpyruvate + D-Erythrose 4-phosphate <=> 2-Dehydro-3-deoxy-D-arabino-heptonate 7-phosphate. Reaction R01826.
2) 2-Dehydro-3-deoxy-D-arabino-heptonate 7-phosphate <=> 3-Dehydroquinate. 2-Dehydro-3-deoxy-D-arabino-heptonate 7-phosphate <=> 3-Dehydroquinate + Orthophosphate (R03083, EC 4.2.3.4). Catalysed by 3-dehydroquinate synthase: aroB (OE229_12430).
3) 3-Dehydroquinate <=> 3-Dehydroshikimate. 3-Dehydroquinate <=> 3-Dehydroshikimate + H2O (R03084, EC 4.2.1.10). Catalysed by 3-dehydroquinate dehydratase II: aroQ (OE229_15140).
4) 3-Dehydroshikimate <=> Shikimate. Reaction R02413.
5) Shikimate <=> Shikimate 3-phosphate. Reaction R02412.
6) Shikimate 3-phosphate <=> 5-O-(1-Carboxyvinyl)-3-phosphoshikimate. Phosphoenolpyruvate + Shikimate 3-phosphate <=> Orthophosphate + 5-O-(1-Carboxyvinyl)-3-phosphoshikimate (R03460, EC 2.5.1.19). Catalysed by 3-phosphoshikimate 1-carboxyvinyltransferase: aroA (OE229_13020).
7) 5-O-(1-Carboxyvinyl)-3-phosphoshikimate <=> Chorismate. 5-O-(1-Carboxyvinyl)-3-phosphoshikimate <=> Chorismate + Orthophosphate (R01714, EC 4.2.3.5). Catalysed by chorismate synthase: aroC (OE229_12440).

Pentose phosphate pathway, non-oxidative phase, fructose-6P => ribose-5P (module M00007, complete in this genome):
1) D-Fructose 6-phosphate + D-Glyceraldehyde 3-phosphate <=> D-Erythrose 4-phosphate + D-Xylulose 5-phosphate (R01067, EC 2.2.1.1). Catalysed by transketolase: tkt (OE229_12085).
2) D-Erythrose 4-phosphate + D-Fructose 6-phosphate <=> Sedoheptulose 7-phosphate + D-Glyceraldehyde 3-phosphate. Reaction R08575.
3) Sedoheptulose 7-phosphate + D-Glyceraldehyde 3-phosphate <=> D-Ribose 5-phosphate + D-Xylulose 5-phosphate (R01641, EC 2.2.1.1). Catalysed by transketolase: tkt.
4) D-Xylulose 5-phosphate <=> D-Ribulose 5-phosphate. D-Ribulose 5-phosphate <=> D-Xylulose 5-phosphate (R01529, EC 5.1.3.1). Catalysed by ribulose-phosphate 3-epimerase: rpe (OE229_12325).
5) D-Ribulose 5-phosphate <=> D-Ribose 5-phosphate. D-Ribose 5-phosphate <=> D-Ribulose 5-phosphate (R01056, EC 5.3.1.6). Catalysed by ribose 5-phosphate isomerase B: OE229_07870, OE229_09050.

Glycine cleavage system (module M00621, complete in this genome):
1) Glycine + Lipoylprotein <=> [Protein]-S8-aminomethyldihydrolipoyllysine + CO2 (R03425, EC 1.4.4.2). Catalysed by glycine cleavage system P protein (glycine dehydrogenase): gcvP (OE229_07110).
2) [Protein]-S8-aminomethyldihydrolipoyllysine + Tetrahydrofolate <=> Dihydrolipoylprotein + 5,10-Methylenetetrahydrofolate + Ammonia (R04125, EC 2.1.2.10). Catalysed by glycine cleavage system T protein (aminomethyltransferase): gcvT (OE229_07100).
3) Dihydrolipoylprotein <=> Lipoylprotein. Dihydrolipoylprotein + NAD+ <=> Lipoylprotein + NADH + H+ (R03815, EC 1.8.1.4). Catalysed by dihydrolipoyl dehydrogenase: lpdA (OE229_10835).
4) From the substrate of step 2: Glycine + Tetrahydrofolate <=> Ammonia + 5,10-Methylenetetrahydrofolate. Glycine + Tetrahydrofolate + NAD+ <=> 5,10-Methylenetetrahydrofolate + Ammonia + CO2 + NADH + H+ (R01221, EC 1.4.1.27). Catalysed by glycine cleavage system P protein (glycine dehydrogenase): gcvP; dihydrolipoyl dehydrogenase: lpdA; glycine cleavage system T protein (aminomethyltransferase): gcvT; glycine cleavage system H protein: gcvH (OE229_07105).

Galactose degradation, Leloir pathway, galactose => alpha-D-glucose-1P (module M00632, complete in this genome):
1) D-Galactose <=> alpha-D-Galactose (R10619, EC 5.1.3.3). Catalysed by aldose 1-epimerase: OE229_08205.
2) alpha-D-Galactose <=> alpha-D-Galactose 1-phosphate. ATP + alpha-D-Galactose <=> ADP + alpha-D-Galactose 1-phosphate (R01092, EC 2.7.1.6). Catalysed by galactokinase: galK (OE229_00800).
3) alpha-D-Galactose 1-phosphate + UDP-glucose <=> UDP-alpha-D-galactose + D-Glucose 1-phosphate. UDP-glucose + alpha-D-Galactose 1-phosphate <=> D-Glucose 1-phosphate + UDP-alpha-D-galactose (R00955, EC 2.7.7.12). Catalysed by UDPglucose--hexose-1-phosphate uridylyltransferase: galT (OE229_00795).
4) UDP-alpha-D-galactose <=> UDP-glucose. UDP-glucose <=> UDP-alpha-D-galactose (R00291, EC 5.1.3.2). Catalysed by UDP-glucose 4-epimerase: galE (OE229_13860).

Lipoic acid biosynthesis, plants and bacteria, octanoyl-ACP => dihydrolipoyl-E2/H (module M00881, complete in this genome):
1) Octanoyl-[acp] <=> [Lipoyl-carrier protein E2]-N6-octanoyl-L-lysine. Octanoyl-[acp] + Lipoyl-carrier protein E2 <=> [Lipoyl-carrier protein E2]-N6-octanoyl-L-lysine + Acyl-carrier protein (R12427, EC 2.3.1.181). Catalysed by lipoyl(octanoyl) transferase: lipB (OE229_13335).
2) [Lipoyl-carrier protein E2]-N6-octanoyl-L-lysine <=> Enzyme N6-(dihydrolipoyl)lysine. [Lipoyl-carrier protein E2]-N6-octanoyl-L-lysine + [Fe-S] cluster scaffold protein carrying a [4Fe-4S]2+ cluster + 2 S-Adenosyl-L-methionine + 2 Reduced [2Fe-2S] ferredoxin + 8 H+ <=> Enzyme N6-(dihydrolipoyl)lysine + [Fe-S] cluster scaffold protein + 2 Hydrogen sulfide + 4 Fe2+ + 2 L-Methionine + 2 5'-Deoxyadenosine + 2 Oxidized [2Fe-2S] ferredoxin (R12423, EC 2.8.1.8). Catalysed by lipoyl synthase: lipA (OE229_13340).
3) From the substrate of step 1: Octanoyl-[acp] <=> [Glycine cleavage system H]-N6-octanoyl-L-lysine. Octanoyl-[acp] + Glycine cleavage system H <=> [Glycine cleavage system H]-N6-octanoyl-L-lysine + Acyl-carrier protein (R12428, EC 2.3.1.181). Catalysed by lipoyl(octanoyl) transferase: lipB.
4) [Glycine cleavage system H]-N6-octanoyl-L-lysine <=> Dihydrolipoylprotein. [Glycine cleavage system H]-N6-octanoyl-L-lysine + [Fe-S] cluster scaffold protein carrying a [4Fe-4S]2+ cluster + 2 S-Adenosyl-L-methionine + 2 Reduced [2Fe-2S] ferredoxin + 8 H+ <=> Dihydrolipoylprotein + [Fe-S] cluster scaffold protein + 2 Hydrogen sulfide + 4 Fe2+ + 2 L-Methionine + 2 5'-Deoxyadenosine + 2 Oxidized [2Fe-2S] ferredoxin (R12424, EC 2.8.1.8). Catalysed by lipoyl synthase: lipA.

UDP-GlcNAc biosynthesis, prokaryotes, Fru-6P => UDP-GlcNAc (module M00909, complete in this genome):
1) D-Fructose 6-phosphate <=> D-Glucosamine 6-phosphate. L-Glutamine + D-Fructose 6-phosphate <=> L-Glutamate + D-Glucosamine 6-phosphate (R00768, EC 2.6.1.16). Catalysed by glutamine---fructose-6-phosphate transaminase (isomerizing): glmS (OE229_01320), glmS (OE229_13050).
2) D-Glucosamine 6-phosphate <=> alpha-D-Glucosamine 1-phosphate. alpha-D-Glucosamine 1-phosphate <=> D-Glucosamine 6-phosphate (R02060, EC 5.4.2.10). Catalysed by phosphoglucosamine mutase: glmM (OE229_01335).
3) alpha-D-Glucosamine 1-phosphate <=> N-Acetyl-alpha-D-glucosamine 1-phosphate. Acetyl-CoA + alpha-D-Glucosamine 1-phosphate <=> CoA + N-Acetyl-alpha-D-glucosamine 1-phosphate (R05332, EC 2.3.1.157). Catalysed by bifunctional UDP-N-acetylglucosamine pyrophosphorylase / glucosamine-1-phosphate N-acetyltransferase: glmU (OE229_06625).
4) N-Acetyl-alpha-D-glucosamine 1-phosphate <=> UDP-N-acetyl-alpha-D-glucosamine. UTP + N-Acetyl-alpha-D-glucosamine 1-phosphate <=> Diphosphate + UDP-N-acetyl-alpha-D-glucosamine (R00416, EC 2.7.7.23). Catalysed by bifunctional UDP-N-acetylglucosamine pyrophosphorylase / glucosamine-1-phosphate N-acetyltransferase: glmU.

Thiamine salvage pathway, HMP/HET => TMP (module M00899, complete in this genome):
1) 5-(2-Hydroxyethyl)-4-methylthiazole <=> 4-Methyl-5-(2-phosphooxyethyl)thiazole. ATP + 5-(2-Hydroxyethyl)-4-methylthiazole <=> ADP + 4-Methyl-5-(2-phosphooxyethyl)thiazole (R04448, EC 2.7.1.50). Catalysed by hydroxyethylthiazole kinase: thiM (OE229_09650).
2) New starting compound: 4-Amino-5-hydroxymethyl-2-methylpyrimidine <=> 4-Amino-2-methyl-5-(phosphooxymethyl)pyrimidine. ATP + 4-Amino-5-hydroxymethyl-2-methylpyrimidine <=> ADP + 4-Amino-2-methyl-5-(phosphooxymethyl)pyrimidine (R03471, EC 2.7.1.49). Catalysed by hydroxymethylpyrimidine kinase / phosphomethylpyrimidine kinase / thiamine-phosphate diphosphorylase: thiD (OE229_09640).
3) 4-Amino-2-methyl-5-(phosphooxymethyl)pyrimidine <=> 4-Amino-5-hydroxymethyl-2-methylpyrimidine diphosphate. ATP + 4-Amino-2-methyl-5-(phosphooxymethyl)pyrimidine <=> ADP + 4-Amino-5-hydroxymethyl-2-methylpyrimidine diphosphate (R04509, EC 2.7.4.7). Catalysed by hydroxymethylpyrimidine kinase / phosphomethylpyrimidine kinase / thiamine-phosphate diphosphorylase: thiD.
4) 4-Amino-5-hydroxymethyl-2-methylpyrimidine diphosphate + 4-Methyl-5-(2-phosphooxyethyl)thiazole <=> Thiamin monophosphate. 4-Amino-5-hydroxymethyl-2-methylpyrimidine diphosphate + 4-Methyl-5-(2-phosphooxyethyl)thiazole <=> Diphosphate + Thiamin monophosphate (R03223, EC 2.5.1.3). Catalysed by hydroxymethylpyrimidine kinase / phosphomethylpyrimidine kinase / thiamine-phosphate diphosphorylase: thiD.

Ornithine-ammonia cycle (module M00978, complete in this genome):
1) Ammonia <=> L-Glutamine. ATP + L-Glutamate + Ammonia <=> ADP + Orthophosphate + L-Glutamine (R00253, EC 6.3.1.2). Catalysed by glutamine synthetase: glnA (OE229_10785), glnA (OE229_10810).
2) L-Glutamine <=> Carbamoyl phosphate. 2 ATP + L-Glutamine + HCO3- + H2O <=> 2 ADP + Orthophosphate + L-Glutamate + Carbamoyl phosphate (R00575, EC 6.3.5.5). Catalysed by carbamoyl-phosphate synthase large subunit: carB (OE229_12375); carbamoyl-phosphate synthase small subunit: carA (OE229_12380).
3) Carbamoyl phosphate <=> L-Citrulline. Carbamoyl phosphate + L-Ornithine <=> Orthophosphate + L-Citrulline (R01398, EC 2.1.3.3). Catalysed by ornithine carbamoyltransferase: argF (OE229_00040).
4) L-Citrulline <=> N-(L-Arginino)succinate. Reaction R01954.
5) N-(L-Arginino)succinate <=> L-Arginine. N-(L-Arginino)succinate <=> Fumarate + L-Arginine (R01086, EC 4.3.2.1). Catalysed by argininosuccinate lyase: argH (OE229_00030).
6) L-Arginine <=> CO2 + Ammonia. Reaction R13308.

Ornithine biosynthesis, glutamate => ornithine (module M00028, complete in this genome):
1) L-Glutamate <=> N-Acetyl-L-glutamate. Acetyl-CoA + L-Glutamate <=> CoA + N-Acetyl-L-glutamate (R00259, EC 2.3.1.1). Catalysed by glutamate N-acetyltransferase / amino-acid N-acetyltransferase: argJ (OE229_00055).
2) N-Acetyl-L-glutamate <=> N-Acetyl-L-glutamate 5-phosphate. ATP + N-Acetyl-L-glutamate <=> ADP + N-Acetyl-L-glutamate 5-phosphate (R02649, EC 2.7.2.8). Catalysed by acetylglutamate kinase: argB (OE229_00050).
3) N-Acetyl-L-glutamate 5-phosphate <=> N-Acetyl-L-glutamate 5-semialdehyde. Reaction R03443.
4) N-Acetyl-L-glutamate 5-semialdehyde <=> N-Acetylornithine. Reaction R02283.
5) N-Acetylornithine <=> L-Ornithine. N-Acetylornithine + L-Glutamate <=> L-Ornithine + N-Acetyl-L-glutamate (R02282, EC 2.3.1.35). Catalysed by glutamate N-acetyltransferase / amino-acid N-acetyltransferase: argJ.

Citrate cycle, first carbon oxidation, oxaloacetate => 2-oxoglutarate (module M00010, complete in this genome):
1) Oxaloacetate + Acetyl-CoA <=> Citrate. Reaction R00351.
2) Citrate <=> Isocitrate. Citrate <=> cis-Aconitate + H2O (R01325, EC 4.2.1.3). Catalysed by aconitate hydratase A / 2-methylisocitrate dehydratase: acnA (OE229_10920). Then: Isocitrate <=> cis-Aconitate + H2O (R01900, EC 4.2.1.3). Catalysed by aconitate hydratase A / 2-methylisocitrate dehydratase: acnA. Alternatively: Citrate <=> Isocitrate (R01324, EC 4.2.1.3). Catalysed by aconitate hydratase A / 2-methylisocitrate dehydratase: acnA.
3) Isocitrate <=> 2-Oxoglutarate. Reaction R01899 then R00268 or R00267 or R00709.

Coenzyme A biosynthesis, pantothenate => CoA (module M00120, complete in this genome):
1) Pantothenate <=> D-4'-Phosphopantothenate. ATP + Pantothenate <=> ADP + D-4'-Phosphopantothenate (R03018, EC 2.7.1.33). Catalysed by type I pantothenate kinase: coaA (OE229_01330).
2) D-4'-Phosphopantothenate <=> (R)-4'-Phosphopantothenoyl-L-cysteine. Reaction R04230 or R04231.
